KBase model GCF_001941945.1: Fatty Acid Degradation
Organism: Roseomonas gilardii
7 reactions and 16 genes.
The model file names no subsystems; reactions are grouped by the subsystem or pathway that their identifiers have in BiGG, VMH, KEGG or MetaCyc, so a group may be only a fragment of its pathway.

1. (S)-3-Hydroxybutanoyl-CoA:NAD+ oxidoreductase, EC 1.1.1.211, 1.1.1.35
   NAD + (S)-3-Hydroxybutyryl-CoA <-> NADH + H+ + Acetoacetyl-CoA  (cytosol)
   Genes: RGI145_RS00960 and RGI145_RS00845 and RGI145_RS00235
   KEGG R01975

2. Acetyl-CoA:acetyl-CoA C-acetyltransferase, EC 2.3.1.9
   2 Acetyl-CoA <-> CoA + Acetoacetyl-CoA  (cytosol)
   Genes: (RGI145_RS20140 and RGI145_RS00965 and RGI145_RS00225) or (RGI145_RS18675 and RGI145_RS19395 and RGI145_RS00965 and RGI145_RS00225)
   KEGG R00238

3. acyl-CoA dehydrogenase (octanoyl-CoA)
   NADH + H+ + (2E)-Octenoyl-CoA -> NAD + Octanoyl-CoA  (cytosol)
   Genes: RGI145_RS21960

4. acyl-CoA dehydrogenase (tetradecanoyl-CoA)
   NADH + H+ + (2E)-Tetradecenoyl-CoA -> NAD + Myristoyl-CoA  (cytosol)
   Genes: RGI145_RS21960

5. (S)-3-Hydroxybutanoyl-CoA 3-epimerase, EC 5.1.2.3
   (S)-3-Hydroxybutyryl-CoA <-> (R)-3-Hydroxybutanoyl-CoA  (cytosol)
   Genes: RGI145_RS00235
   KEGG R03276

6. (S)-3-Hydroxybutanoyl-CoA hydro-lyase, EC 4.2.1.-, 4.2.1.17, 4.2.1.55
   (S)-3-Hydroxybutyryl-CoA <-> H2O + Crotonyl-CoA  (cytosol)
   Genes: RGI145_RS00270 and RGI145_RS12155 and RGI145_RS00560 and RGI145_RS20065 and RGI145_RS01320 and RGI145_RS23895 and RGI145_RS00235
   KEGG R03026

7. Butanoyl-CoA:oxygen 2-oxidoreductase, EC 1.3.3.6, 1.3.8.1, 1.3.99.-
   Crotonyl-CoA + FADH2 -> FAD + H+ + Butyryl-CoA  (cytosol)
   Genes: RGI145_RS16460
   KEGG R01175

Genes: RGI145_RS00960, RGI145_RS00845, RGI145_RS00235, RGI145_RS20140, RGI145_RS00965, RGI145_RS00225, RGI145_RS18675, RGI145_RS19395, RGI145_RS21960, RGI145_RS16460, RGI145_RS00270, RGI145_RS12155, RGI145_RS00560, RGI145_RS20065, RGI145_RS01320, RGI145_RS23895